# Cardiolipin Biosynthesis CL(i-12:0/14:0/i-16:0/a-21:0) (SMP0231181)

Organism: Homo sapiens
Category: Metabolite Pathway / Metabolic

## Summary
Cardiolipin (CL) is an important component of the inner mitochondrial membrane where it constitutes about 20% of the total lipid composition. It is essential for the optimal function of numerous enzymes that are involved in mitochondrial energy metabolism (Wikipedia). Cardiolipin biosynthesis occurs mainly in the mitochondria, but there also exists an alternative synthesis route for CDP-diacylglycerol that takes place in the endoplasmic reticulum. This second route may supplement this pathway. All membrane-localized enzymes are coloured dark green in the image. First, dihydroxyacetone phosphate (or glycerone phosphate) from glycolysis is used by the cytosolic enzyme glycerol-3-phosphate dehydrogenase [NAD(+)] to synthesize sn-glycerol 3-phosphate. Second, the mitochondrial outer membrane enzyme glycerol-3-phosphate acyltransferase esterifies an acyl-group to the sn-1 position of sn-glycerol 3-phosphate to form 1-acyl-sn-glycerol 3-phosphate (lysophosphatidic acid or LPA). Third, the enzyme 1-acyl-sn-glycerol-3-phosphate acyltransferase converts LPA into phosphatidic acid (PA or 1,2-diacyl-sn-glycerol 3-phosphate) by esterifying an acyl-group to the sn-2 position of the glycerol backbone. PA is then transferred to the inner mitochondrial membrane to continue cardiolipin synthesis. Fourth, magnesium-dependent phosphatidate cytidylyltransferase catalyzes the conversion of PA into CDP-diacylglycerol. Fifth, CDP-diacylglycerol--glycerol-3-phosphate 3-phosphatidyltransferase synthesizes phosphatidylglycerophosphate (PGP). Sixth, phosphatidylglycerophosphatase and protein-tyrosine phosphatase dephosphorylates PGP to form phosphatidylglycerol (PG). Last, cardiolipin synthase catalyzes the synthesis of cardiolipin by transferring a phosphatidyl group from a second CDP-diacylglycerol to PG. It requires a divalent metal cation cofactor.

## References
PMID 16678169, PMID 21173190, PMID 22409430, PMID 16460752, PMID 24549054, PMID 7772607, PMID 14702039, PMID 17974005